KBase model GCF_000354175.2: Vitamin B6 metabolism
Organism: Vibrio alginolyticus NBRC 15630 = ATCC 17749
12 reactions and 11 genes.
The model file names no subsystems; reactions are grouped by the subsystem or pathway that their identifiers have in BiGG, VMH, KEGG or MetaCyc, so a group may be only a fragment of its pathway.

1. pyridoxine 5'-phosphate synthase, EC 2.6.99.2
   1-deoxy-D-xylulose5-phosphate + 3-Amino-2-oxopropyl phosphate => 2 H2O + Phosphate + H+ + Pyridoxine phosphate  (cytosol)
   Genes: N646_RS08055

2. ATP:pyridoxine 5'-phosphotransferase, EC 2.7.1.-, 2.7.1.35
   ATP + Pyridoxol <=> ADP + H+ + Pyridoxine phosphate  (cytosol)
   Genes: N646_RS03790 and N646_RS16635

3. Pyridoxine 5-phosphate:oxygen oxidoreductase (deaminating), EC 1.4.3.5
   O2 + Pyridoxine phosphate => Pyridoxal phosphate + H2O2  (cytosol)
   Genes: N646_RS17055

4. ATP:pyridoxal 5'-phosphotransferase, EC 2.7.1.35
   ATP + Pyridoxal <=> ADP + Pyridoxal phosphate + H+  (cytosol)
   Genes: N646_RS03790 and N646_RS16635

5. D-erythrose 4-phosphate:NAD+ oxidoreductase, EC 1.2.1.72
   H2O + NAD + D-Erythrose4-phosphate => NADH + 2 H+ + 4-Phosphoerythronate  (cytosol)
   Genes: (N646_RS06055 and N646_RS10265) or N646_RS08200

6. 4-phospho-D-erythronate:NAD+ 2-oxidoreductase, EC 1.1.1.290
   NAD + 4-Phosphoerythronate <=> NADH + H+ + 2-Oxo-3-hydroxy-4-phosphobutanoate  (cytosol)
   Genes: N646_RS06210

7. O-Phospho-4-hydroxy-L-threonine:2-oxoglutarate aminotransferase, EC 2.6.1.52
   2-Oxoglutarate + 4-(Phosphonooxy)-threonine <=> L-Glutamate + 2-Oxo-3-hydroxy-4-phosphobutanoate  (cytosol)
   Genes: N646_RS01365

8. NAD-dependent threonine 4-phosphate dehydrogenase, EC 1.1.1.262
   NAD + 4-(Phosphonooxy)-threonine <=> NADH + H+ + 2-Amino-3-oxo-4-phosphonooxybutyrate  (cytosol)
   Genes: N646_RS12555

9. O-Phospho-4-hydroxy-L-threonine phospho-lyase (adding water), EC 4.2.3.1
   H2O + 4-(Phosphonooxy)-threonine => Phosphate + 4-Hydroxy-L-threonine  (cytosol)
   Genes: N646_RS13165

10. ATP:pyridoxal 5'-phosphotransferase, EC 2.7.1.35
   ATP + PM <=> ADP + H+ + Pyridoxamine phosphate  (cytosol)
   Genes: N646_RS03790 and N646_RS16635

11. Pyridoxamine-5'-phosphate:oxygen oxidoreductase (deaminating), EC 1.4.3.5
   H2O + O2 + Pyridoxamine phosphate => NH3 + Pyridoxal phosphate + H2O2  (cytosol)
   Genes: N646_RS17055

12. Pyridoxal 5-phosphate synthase
   L-Glutamine + Glyceraldehyde3-phosphate + D-Ribulose5-phosphate => 3 H2O + Phosphate + Pyridoxal phosphate + L-Glutamate + H+  (cytosol)